One subsystem of Streptococcus_thermophilus_CNRZ1066_SEED_model (yw595/SEED), a genome-scale metabolic model of Streptococcus thermophilus CNRZ1066: 6 reactions and 6 genes.

reaction | equation | compartment | EC | gene rule | PMID
2,3,4,5-Tetrahydrodipicolinate:NADP+ oxidoreductase | NADP + tetrahydrodipicolinate <-> NADPH + H+ + Dihydrodipicolinate | cytosol | 1.3.1.26 | peg.1731 | -
meso-2,6-Diaminoheptanedioate carboxy-lyase | H+ + meso-2,6-Diaminopimelate -> CO2 + L-Lysine | cytosol | 4.1.1.20 | peg.718 | -
N6-Acetyl-LL-2,6-diaminoheptanedioate amidohydrolase | H2O + N-acetyl-LL-2,6-diaminopimelate <-> Acetate + LL-2,6-Diaminopimelate | cytosol | 3.5.1.47 | peg.1046 | -
Acetyl-L,L-diaminopimelate aminotransferase | 2-Oxoglutarate + N-acetyl-LL-2,6-diaminopimelate <-> L-Glutamate + L-2-Acetamido-6-oxopimelate | cytosol | 2.6.1.- | peg.814 | -
Acetyl-CoA:L-2,3,4,5-tetrahydrodipicolinate N2-acetyltransferase | H2O + Acetyl-CoA + tetrahydrodipicolinate <-> CoA + L-2-Acetamido-6-oxopimelate | cytosol | 2.3.1.89 | peg.1047 | -
L-Aspartate-4-semialdehyde hydro-lyase (adding pyruvate and | Pyruvate + L-Aspartate4-semialdehyde -> 2 H2O + H+ + Dihydrodipicolinate | cytosol | 4.2.1.52 | peg.22 | -

Genes: peg.1731, peg.718, peg.1046, peg.814, peg.22, peg.1047

Subsystem: Lysine Biosynthesis DAP Pathway